Ubiquinone and other terpenoid-quinone biosynthesis in Clostridium sporosphaeroides DSM 1294
Subsystem of AGORA 1.03 Clostridium sporosphaeroides DSM 1294, a genome-scale metabolic model of Clostridium sporosphaeroides DSM 1294. It holds 8 reactions.

- 2-Octaprenyl-6-methoxyphenol + 2 ATP + 3 Water + Nicotinamide adenine dinucleotide → 2-Octaprenyl-6-methoxy-1,4-benzoquinol + 2 ADP + 3 proton + Nicotinamide adenine dinucleotide - reduced + 2 hydrogenphosphate in the cytosol. 2-octaprenyl-6-methoxyphenol hydroxylase (anaerobic), no gene assigned.
- 2-Octaprenyl-6-methoxy-1,4-benzoquinol + S-Adenosyl-L-methionine → 2-Octaprenyl-3-methyl-6-methoxy- 1,4-benzoquinol + S-Adenosyl-L-homocysteine + proton in the cytosol. 2-Octaprenyl-6-methoxy-benzoquinol methylase (EC 2.1.1.201), no gene assigned.
- 2-Octaprenyl-3-methyl-6-methoxy- 1,4-benzoquinol + 2 ATP + 3 Water + Nicotinamide adenine dinucleotide → 2-Octaprenyl-3-methyl-5-hydroxy-6-methoxy-1,4-benzoquinol + 2 ADP + 3 proton + Nicotinamide adenine dinucleotide - reduced + 2 hydrogenphosphate in the cytosol. 2-Octaprenyl-3-methyl-6-methoxy-1,4-benzoquinol hydroxylase (anaerobic), no gene assigned.
- 2-Octaprenyl-3-methyl-5-hydroxy-6-methoxy-1,4-benzoquinol + S-Adenosyl-L-methionine → S-Adenosyl-L-homocysteine + proton + Ubiquinol-8 in the cytosol. 3-Dimethylubiquinonol 3-methyltransferase (EC 2.1.1.64), no gene assigned.
- S-Adenosyl-L-homocysteine + proton + Menaquinone 7 → 2-Demethylmenaquinone 7 + S-Adenosyl-L-methionine in the cytosol. S-adenosylmethione:2-demthylmenaquinone methyltransferase (menaquinone 7), reversed, encoded by unknown gene.
- 2-Demethylmenaquinone 7 + carbon dioxide + Nicotinamide adenine dinucleotide - reduced + Diphosphate → 1,4-Dihydroxy-2-naphthoate + all-trans-Heptaprenyl diphosphate + Nicotinamide adenine dinucleotide in the cytosol. 1,4-dihydroxy-2-naphthoate polyprenyltransferase, encoded by unknown gene.
- 1,4-Dihydroxy-2-naphthoate + proton + all-trans-Octaprenyl diphosphate → 2-Demethylmenaquinol 8 + carbon dioxide + Diphosphate in the cytosol. 1,4-dihydroxy-2-naphthoate octaprenyltransferase (EC 2.5.1.74), encoded by unknown gene.
- 2-Demethylmenaquinone 8 + S-Adenosyl-L-methionine ⇌ S-Adenosyl-L-homocysteine + proton + Menaquinone 8 in the cytosol. S-adenosylmethione:2-demthylmenaquinone methyltransferase (menaquinone 8), encoded by unknown gene.